bin12.mdl (vicru93/Community-scale-metabolic-modelling-in-AD): Tyrosine metabolism
Organism: an organism or community that the file does not name
4 reactions and 7 genes.
The model file names no subsystems; reactions are grouped by the subsystem or pathway that their identifiers have in BiGG, VMH, KEGG or MetaCyc, so a group may be only a fragment of its pathway.

- O2 + Homogentisate => H+ + 4-Maleylacetoacetate in the cytosol. Homogentisate:oxygen 1,2-oxidoreductase (decyclizing) (EC 1.13.11.5), encoded by bin12.fa_assembly.RAST.CDS.302 and bin12.fa_assembly.RAST.CDS.302_mRNA and bin12.fa_assembly.RAST.CDS.301_mRNA and bin12.fa_assembly.RAST.CDS.301.
- H+ + Fumarate + Acetoacetate <=> H2O + Fumarylacetoacetate in the cytosol. 4-fumarylacetoacetate fumarylhydrolase (EC 3.7.1.2), encoded by bin12.fa_assembly.RAST.CDS.551 and bin12.fa_assembly.RAST.CDS.551_mRNA.
- H+ + L-Tyrosine => CO2 + Tyramine in the cytosol. L-tyrosine carboxy-lyase (tyramine-forming) (EC 4.1.1.28, 4.1.1.25), encoded by bin12.fa_assembly.RAST.CDS.1408.
- H+ + L-Dopa => CO2 + Dopamine in the cytosol. 3,4-Dihydroxy-L-phenylalanine carboxy-lyase (EC 4.1.1.28, 4.1.1.25), encoded by bin12.fa_assembly.RAST.CDS.1408.

Genes: bin12.fa_assembly.RAST.CDS.302, bin12.fa_assembly.RAST.CDS.302_mRNA, bin12.fa_assembly.RAST.CDS.301_mRNA, bin12.fa_assembly.RAST.CDS.301, bin12.fa_assembly.RAST.CDS.551, bin12.fa_assembly.RAST.CDS.551_mRNA, bin12.fa_assembly.RAST.CDS.1408